One subsystem of SRR9206407.asm1 (Gibbons-Lab/2021_microbiome_course_data), a genome-scale metabolic model of an organism or community that the file does not name: 12 reactions and 7 genes.
The model file names no subsystems; reactions are grouped by the subsystem or pathway that their identifiers have in BiGG, VMH, KEGG or MetaCyc, so a group may be only a fragment of its pathway.

- DGDP + H+ + Phosphoenolpyruvate → DGTP + Pyruvate in the cytosol. DGTP:pyruvate 2-O-phosphotransferase, cytosol (EC 2.7.1.40), encoded by k141_50_281.
- Allantoin [extracellular space] + H+ [extracellular space] → Allantoin [cytosol] + H+ [cytosol]. Allantoin transport in via proton symport, no gene assigned.
- ATP + Reduced FMN → DATP + FMN C17H19N4O9P + H2O in the cytosol. ANTDR, encoded by k141_66_139.
- ADP + ATP + 4 H+ → P1,P3-Bis(5-adenosyl) triphosphate + Diphosphate in the cytosol. AP3S, encoded by k141_66_49.
- H2O + P1,P3-Bis(5-adenosyl) triphosphate → ADP + AMP + 5 H+ in the cytosol. TPHAP, no gene assigned.
- Allantoate + H2O ⇌ (-)-Ureidoglycolate + Urea in the cytosol. ATAH_1, no gene assigned.
- ATP + Deoxyguanosine → ADP + DGMP + H+ in the cytosol. Deoxyguanosine kinase (EC 2.7.1.113, 2.7.1.145, 2.7.1.74), encoded by k141_66_124.
- ATP + GTP + 6 H+ → AMP + PppGpp in the cytosol. GDPDPKE, encoded by k141_10_105.
- H2O + PppGpp → GTP + 7 H+ + Diphosphate in the cytosol. PPGPPDPE, encoded by k141_10_105.
- ATP + IDP ⇌ ADP + ITP in the cytosol. Nucleoside diphosphate kinase  ATPIDP (EC 2.7.4.6), encoded by k141_61_28 or k141_7_49.
- Reduced FMN + GTP → DGTP + FMN C17H19N4O9P + H2O in the cytosol. RNTR2_2, encoded by k141_66_139.
- DADP + H+ + Phosphoenolpyruvate → DATP + Pyruvate in the cytosol. DATP:pyruvate O2-phosphotransferase Purine metabolism EC:2.7.1.40, encoded by k141_50_281.

Genes: k141_50_281, k141_66_139, k141_66_49, k141_66_124, k141_10_105, k141_61_28, k141_7_49

Subsystem: Purine metabolism